guanosine nucleotides degradation I in an organism or community that the file does not name
Subsystem of C_acetobutylicum (DriesClose/Validation-PaRMMoSaHN), a genome-scale metabolic model of an organism or community that the file does not name. It holds 15 reactions and 1 gene.

- H2O + AMP → Phosphate + Adenosine in the cytosol. Adenosine 5'-monophosphate phosphohydrolase (EC 3.1.3.5), encoded by BCPNCO_02325. KEGG R00183; MetaNetX MNXR102037.
- H2O + CMP → Phosphate + Cytidine in the cytosol. Cytidine-5'-monophosphate phosphohydrolase (EC 3.1.3.5), encoded by BCPNCO_02325. KEGG R00511; MetaNetX MNXR102034.
- H2O + UMP → Phosphate + Uridine in the cytosol. Uridine 5'-monophosphate phosphohydrolase (EC 3.1.3.5), encoded by BCPNCO_02325. KEGG R00963; MetaNetX MNXR102032.
- H2O + IMP → Phosphate + Inosine in the cytosol. Inosine 5'-monophosphate phosphohydrolase (EC 3.1.3.5), encoded by BCPNCO_02325. KEGG R01126; MetaNetX MNXR102030.
- H2O + GMP → Phosphate + Guanosine in the cytosol. Guanosine 5'-monophosphate phosphohydrolase (EC 3.1.3.5), encoded by BCPNCO_02325. KEGG R01227; MetaNetX MNXR100381.
- H2O + dTMP → Phosphate + Thymidine in the cytosol. Thymidylate 5'-phosphohydrolase (EC 3.1.3.5), encoded by BCPNCO_02325. KEGG R01569; MetaNetX MNXR102035.
- H2O + dCMP → Phosphate + Deoxycytidine in the cytosol. 2'-Deoxycytidine 5'-monophosphate phosphohydrolase (EC 3.1.3.5), encoded by BCPNCO_02325. KEGG R01664; MetaNetX MNXR102033.
- H2O + dGMP → Phosphate + Deoxyguanosine in the cytosol. 2'-Deoxyguanosine 5'-monophosphate phosphohydrolase (EC 3.1.3.5), encoded by BCPNCO_02325. KEGG R01968; MetaNetX MNXR102038.
- H2O + dAMP → Phosphate + Deoxyadenosine in the cytosol. 2'-Deoxyadenosine 5'-monophosphate phosphohydrolase (EC 3.1.3.5), encoded by BCPNCO_02325. KEGG R02088; MetaNetX MNXR102036.
- H2O + dUMP → Phosphate + Deoxyuridine in the cytosol. 2'-Deoxyuridine 5'-monophosphate phosphohydrolase (EC 3.1.3.5), encoded by BCPNCO_02325. KEGG R02102; MetaNetX MNXR102028.
- H2O + Nicotinamide ribonucleotide → Phosphate + N-Ribosylnicotinamide in the cytosol. Nicotinamide ribonucleotide phosphohydrolase (EC 3.1.3.5), encoded by BCPNCO_02325. KEGG R02323; MetaNetX MNXR101970.
- H2O + XMP → Phosphate + Xanthosine in the cytosol. Xanthosine 5'-phosphate phosphohydrolase (EC 3.1.3.5), encoded by BCPNCO_02325. KEGG R02719; MetaNetX MNXR102029.
- H2O + Nicotinate ribonucleotide → Phosphate + Nicotinate D-ribonucleoside in the cytosol. Nicotinate D-ribonucleotide phosphohydrolase (EC 3.1.3.5), encoded by BCPNCO_02325. KEGG R03346; MetaNetX MNXR102027.
- H2O + 5'-Ribonucleotide → Phosphate + H+ + Ribonucleoside in the cytosol. 5'-ribonucleotide phosphohydrolase (EC 3.1.3.5), encoded by BCPNCO_02325. KEGG R07297; MetaNetX MNXR110972.
- H2O + dIMP → Phosphate + Deoxyinosine in the cytosol. 5'-nucleotidase (dIMP) (EC 3.1.3.5), encoded by BCPNCO_02325.